L-glutamate degradation V (via hydroxyglutarate) in an organism or community that the file does not name
Subsystem of TRUNC_070 (petemeng/metagenomics-best-practices), a genome-scale metabolic model of an organism or community that the file does not name. It holds 42 reactions and 3 genes.

reaction | equation | compartment | EC | gene rule | PMID
rxn00598_c0: Succinyl-CoA:acetyl-CoA C-acyltransferase | CoA + 3-Oxoadipyl-CoA -> Acetyl-CoA + Succinyl-CoA | cytosol | 2.3.1.16, 2.3.1.9 | TRUNC_070__k141_18579_16 or TRUNC_070__k141_56029_11 | -
rxn00178_c0: Acetyl-CoA:acetyl-CoA C-acetyltransferase | 2 Acetyl-CoA <-> CoA + Acetoacetyl-CoA | cytosol | 2.3.1.16, 2.3.1.9 | TRUNC_070__k141_18579_16 or TRUNC_070__k141_56029_11 | -
rxn01451_c0: (S)-3-Hydroxybutanoyl-CoA:NAD+ oxidoreductase | NAD + (S)-3-Hydroxybutyryl-CoA <-> H+ + NADH + Acetoacetyl-CoA | cytosol | 1.1.1.35 | TRUNC_070__k141_18579_15 | -
rxn00676_c0: acetyl-CoA:propanoyl-CoA 2-C-acetyltransferase | Acetyl-CoA + Propionyl-CoA <-> CoA + 2-Methylacetoacetyl-CoA | cytosol | 2.3.1.16, 2.3.1.9 | TRUNC_070__k141_18579_16 or TRUNC_070__k141_56029_11 | -
rxn00874_c0: butanoyl-CoA:acetyl-CoA C-butanoyltransferase | Acetyl-CoA + Butyryl-CoA <-> CoA + 3-Oxohexanoyl-CoA | cytosol | 2.3.1.16, 2.3.1.9 | TRUNC_070__k141_18579_16 or TRUNC_070__k141_56029_11 | -
rxn03249_c0: (S)-Hydroxyhexanoyl-CoA:NAD+ oxidoreductase | NAD + (S)-Hydroxyhexanoyl-CoA <-> H+ + NADH + 3-Oxohexanoyl-CoA | cytosol | 1.1.1.35 | TRUNC_070__k141_18579_15 | -
rxn02680_c0: Octanoyl-CoA:acetyl-CoA C-acyltransferase | Acetyl-CoA + Octanoyl-CoA <-> CoA + 3-Oxodecanoyl-CoA | cytosol | 2.3.1.16, 2.3.1.9 | TRUNC_070__k141_18579_16 or TRUNC_070__k141_56029_11 | -
rxn03244_c0: (S)-Hydroxydecanoyl-CoA:NAD+ oxidoreductase | NAD + (S)-Hydroxydecanoyl-CoA <-> H+ + NADH + 3-Oxodecanoyl-CoA | cytosol | 1.1.1.35 | TRUNC_070__k141_18579_15 | -
rxn02804_c0: myristoyl-CoA:acetylCoA C-myristoyltransferase | Acetyl-CoA + Myristoyl-CoA <-> CoA + 3-Oxopalmitoyl-CoA | cytosol | 2.3.1.16, 2.3.1.9 | TRUNC_070__k141_18579_16 or TRUNC_070__k141_56029_11 | -
rxn03239_c0: (S)-3-Hydroxyhexadecanoyl-CoA:NAD+ oxidoreductase | NAD + (S)-3-Hydroxyhexadecanoyl-CoA <-> H+ + NADH + 3-Oxopalmitoyl-CoA | cytosol | 1.1.1.35 | TRUNC_070__k141_18579_15 | -
rxn03243_c0: Decanoyl-CoA:acetyl-CoA C-acyltransferase | Acetyl-CoA + Decanoyl-CoA <-> CoA + 3-Oxododecanoyl-CoA | cytosol | 2.3.1.16, 2.3.1.9 | TRUNC_070__k141_18579_16 or TRUNC_070__k141_56029_11 | -
rxn03242_c0: (S)-3-Hydroxydodecanoyl-CoA:NAD+ oxidoreductase | NAD + (S)-3-Hydroxydodecanoyl-CoA <-> H+ + NADH + 3-Oxododecanoyl-CoA | cytosol | 1.1.1.35 | TRUNC_070__k141_18579_15 | -
rxn03248_c0: Hexanoyl-CoA:acetyl-CoA C-acyltransferase | Acetyl-CoA + Hexanoyl-CoA <-> CoA + 3-Oxooctanoyl-CoA | cytosol | 2.3.1.16, 2.3.1.9 | TRUNC_070__k141_18579_16 or TRUNC_070__k141_56029_11 | -
rxn03246_c0: (S)-Hydroxyoctanoyl-CoA:NAD+ oxidoreductase | NAD + (S)-Hydroxyoctanoyl-CoA <-> H+ + NADH + 3-Oxooctanoyl-CoA | cytosol | 1.1.1.35 | TRUNC_070__k141_18579_15 | -
rxn03796_c0: rxn03796 | CoA + Benzoyl acetyl-CoA <-> H+ + Acetyl-CoA + Benzoyl-CoA | cytosol | 2.3.1.16, 2.3.1.9 | TRUNC_070__k141_18579_16 or TRUNC_070__k141_56029_11 | -
rxn05831_c0: Acyl-CoA:acetyl-CoA C-acyltransferase | Acetyl-CoA + Acyl-CoA <-> CoA + 3-Oxoacyl-CoA | cytosol | 2.3.1.16, 2.3.1.9 | TRUNC_070__k141_18579_16 or TRUNC_070__k141_56029_11 | -
rxn06037_c0: (3S)-3-Hydroxyacyl-CoA:NAD+ oxidoreductase | NAD + (S)-3-Hydroxyacyl-CoA <-> H+ + NADH + 3-Oxoacyl-CoA | cytosol | 1.1.1.35 | TRUNC_070__k141_18579_15 | -
rxn06510_c0: Lauroyl-CoA:acetyl-CoA C-acyltransferase | Acetyl-CoA + Lauroyl-CoA <-> CoA + 3-Oxotetradecanoyl-CoA | cytosol | 2.3.1.16, 2.3.1.9 | TRUNC_070__k141_18579_16 or TRUNC_070__k141_56029_11 | -
rxn06777_c0: (S)-3-Hydroxytetradecanoyl-CoA:NAD+ oxidoreductase | H+ + NADH + 3-Oxotetradecanoyl-CoA -> NAD + (S)-3-Hydroxytetradecanoyl-CoA | cytosol | 1.1.1.35 | TRUNC_070__k141_18579_15 | -
rxn07681_c0: rxn07681 | Acetyl-CoA + OPC6-CoA <-> CoA + 3-Oxo-OPC8-CoA | cytosol | 2.3.1.16, 2.3.1.9 | TRUNC_070__k141_18579_16 or TRUNC_070__k141_56029_11 | -
rxn07680_c0: rxn07680 | NAD + 3-Hydroxy-OPC8-CoA <-> H+ + NADH + 3-Oxo-OPC8-CoA | cytosol | 1.1.1.35 | TRUNC_070__k141_18579_15 | -
rxn07685_c0: rxn07685 | Acetyl-CoA + OPC4-CoA <-> CoA + 3-Oxo-OPC6-CoA | cytosol | 2.3.1.16, 2.3.1.9 | TRUNC_070__k141_18579_16 or TRUNC_070__k141_56029_11 | -
rxn07684_c0: rxn07684 | NAD + 3-Hydroxy-OPC6-CoA <-> H+ + NADH + 3-Oxo-OPC6-CoA | cytosol | 1.1.1.35 | TRUNC_070__k141_18579_15 | -
rxn07689_c0: rxn07689 | Acetyl-CoA + (+)-7-Isojasmonic acid CoA <-> CoA + 3-Oxo-OPC4-CoA | cytosol | 2.3.1.16, 2.3.1.9 | TRUNC_070__k141_18579_16 or TRUNC_070__k141_56029_11 | -
rxn07688_c0: rxn07688 | NAD + 3-Hydroxy-OPC4-CoA <-> H+ + NADH + 3-Oxo-OPC4-CoA | cytosol | 1.1.1.35 | TRUNC_070__k141_18579_15 | -
rxn07727_c0: rxn07727 | Acetyl-CoA + (4Z,7Z,10Z,13Z,16Z,19Z)-Docosahexaenoyl-CoA <-> CoA + (6Z,9Z,12Z,15Z,18Z,21Z)-3-Oxotetracosahexa-6,9,12,15,18,21-enoyl-CoA | cytosol | 2.3.1.16, 2.3.1.9 | TRUNC_070__k141_18579_16 or TRUNC_070__k141_56029_11 | -
rxn07743_c0: rxn07743 | Acetyl-CoA + (4Z,7Z,10Z,13Z,16Z)-Docosapentaenoyl-CoA <-> CoA + (6Z,9Z,12Z,15Z,18Z)-3-Oxotetracosapenta-6,9,12,15,18-enoyl-CoA | cytosol | 2.3.1.16, 2.3.1.9 | TRUNC_070__k141_18579_16 or TRUNC_070__k141_56029_11 | -
rxn07880_c0: 7-methyl-3-oxo-6-octenoyl-CoA:acetyl-CoA C-acyltransferase | CoA + 7-Methyl-3-oxo-6-octenoyl-CoA <-> Acetyl-CoA + 5-Methylhex-4-enoyl-CoA | cytosol | 2.3.1.16, 2.3.1.9 | TRUNC_070__k141_18579_16 or TRUNC_070__k141_56029_11 | -
rxn07884_c0: 3-methylcrotonyl-CoA:acetyl-CoA C-acyltransferase | CoA + 5-Methyl-3-oxo-4-hexenoyl-CoA <-> H+ + Acetyl-CoA + Dimethylacryloyl-CoA | cytosol | 2.3.1.16, 2.3.1.9 | TRUNC_070__k141_18579_16 or TRUNC_070__k141_56029_11 | -
rxn02167_c0: (S)-3-Hydroxybutanoyl-CoA hydro-lyase | (S)-3-Hydroxybutyryl-CoA <-> H2O + Crotonyl-CoA | cytosol | 4.2.1.150 | - | -
rxn02168_c0: (3R)-3-Hydroxybutanoyl-CoA hydro-lyase | (R)-3-Hydroxybutanoyl-CoA <-> H2O + Crotonyl-CoA | cytosol | 4.2.1.150 | - | -
rxn03874_c0: rxn03874 | H+ + H2O + Crotonyl-CoA <-> 3-Hydroxybutanoyl-CoA | cytosol | 4.2.1.150 | - | -
rxn03287_c0: 3alpha,7alpha,24-trihydroxy-5beta-cholestanoyl-CoA:NAD+ oxidoreductase | NAD + 3alpha,7alpha,24-Trihydroxy-5beta-cholestanoyl-CoA <-> H+ + NADH + 3alpha,7alpha-Dihydroxy-5beta-24-oxocholestanoyl-CoA | cytosol | 1.1.1.35 | TRUNC_070__k141_18579_15 | -
rxn03288_c0: acetyl-CoA C-acyltransferase, putative / 3-ketoacyl-CoA thiolase, putative | CoA + 3alpha,7alpha-Dihydroxy-5beta-24-oxocholestanoyl-CoA -> Propionyl-CoA + Chenodeoxyglycocholoyl-CoA | cytosol | 2.3.1.16, 2.3.1.9 | TRUNC_070__k141_18579_16 or TRUNC_070__k141_56029_11 | -
rxn03289_c0: 3alpha,7alpha,12alpha,24-tetrahydroxy-5beta-cholestanoyl-CoA:NAD+ oxidoreductase | NAD + 3alpha,7alpha,12alpha,24-Tetrahydroxy-5beta-cholestanoyl-CoA <-> H+ + NADH + 3alpha,7alpha,12alpha-Trihydroxy-5beta-24-oxocholestanoyl-CoA | cytosol | 1.1.1.35 | TRUNC_070__k141_18579_15 | -
rxn15495_c0: 3alpha,7alpha,12alpha,24-tetrahydroxy-5beta-cholestanoyl-CoA:NAD+ oxidoreductase | NAD + (24R,25R)-3alpha,7alpha,12alpha,24-Tetrahydroxy-5beta-cholestan-26- oyl-CoA <-> H+ + NADH + 3alpha,7alpha,12alpha-Trihydroxy-5beta-24-oxocholestanoyl-CoA | cytosol | 1.1.1.35 | TRUNC_070__k141_18579_15 | -
rxn03860_c0: (3S)-3-Hydroxyacyl-CoA:NAD+ oxidoreductase | NAD + (Hydroxymethylphenyl)succinyl-CoA <-> H+ + NADH + Benzoylsuccinyl-CoA | cytosol | 1.1.1.35 | TRUNC_070__k141_18579_15 | -
rxn04750_c0: (S)-3-hydroxyacyl-CoA:NAD+ oxidoreductase | H+ + NADH + 3-Oxoadipyl-CoA -> NAD + (3S)-3-Hydroxyadipyl-CoA | cytosol | 1.1.1.35 | TRUNC_070__k141_18579_15 | -
rxn07883_c0: 3-hydroxy-5-methylhex-4-enoyl-CoA:NAD+ oxidoreductase | NAD + 3-Hydroxy-5-methylhex-4-enoyl-CoA <-> H+ + NADH + 5-Methyl-3-oxo-4-hexenoyl-CoA | cytosol | 1.1.1.35 | TRUNC_070__k141_18579_15 | -
rxn08700_c0: 3-hydroxyacyl-CoA dehydrogenase (3-oxooctadecanoyl-CoA) | NAD + (S)-3-Hydroxyoctadecanoyl-CoA -> H+ + NADH + 3-Oxostearoyl-CoA | cytosol | 1.1.1.35 | TRUNC_070__k141_18579_15 | -
rxn08767_c0: 3-ketoacyl-CoA thiolase | CoA + 3-Oxostearoyl-CoA -> H+ + Acetyl-CoA + Palmitoyl-CoA | cytosol | 2.3.1.16, 2.3.1.9 | TRUNC_070__k141_18579_16 or TRUNC_070__k141_56029_11 | -
rxn15510_c0: 3-Hydroxy-2-methylpropanoate:NAD+ oxidoreductase | NAD + (2R)-3-hydroxy-2-methylpropanoate <-> H+ + NADH + (2S)-2-methyl-3-oxopropanoate | cytosol | 1.1.1.35 | TRUNC_070__k141_18579_15 | -